A KEGG organism pathway
Organism: Endozoicomonas sp. GU-1 (Prokaryotes > Bacteria > other Gammaproteobacteria > Endozoicomonas)
Derived from the reference map by orthology, which does not show that the pathway is active here.
Only part of this genome's gene assignments is listed here.

## Reaction sequence 1
1) Palmitoyl-CoA => trans-Hexadec-2-enoyl-CoA. Palmitoyl-CoA + FAD <=> trans-Hexadec-2-enoyl-CoA + FADH2 (R01279, EC 1.3.8.7). Catalysed by acyl-CoA dehydrogenase: O2T12_04120.
2) trans-Hexadec-2-enoyl-CoA <=> (S)-3-Hydroxyhexadecanoyl-CoA. (S)-3-Hydroxyhexadecanoyl-CoA <=> trans-Hexadec-2-enoyl-CoA + H2O (R04738, EC 4.2.1.17). Catalysed by 3-hydroxyacyl-CoA dehydrogenase / enoyl-CoA hydratase / 3-hydroxybutyryl-CoA epimerase / enoyl-CoA isomerase: fadB (O2T12_12680).
3) (S)-3-Hydroxyhexadecanoyl-CoA <=> 3-Oxopalmitoyl-CoA. (S)-3-Hydroxyhexadecanoyl-CoA + NAD+ <=> 3-Oxopalmitoyl-CoA + NADH + H+ (R04737, EC 1.1.1.35). Catalysed by 3-hydroxyacyl-CoA dehydrogenase / enoyl-CoA hydratase / 3-hydroxybutyryl-CoA epimerase / enoyl-CoA isomerase: fadB; 3-hydroxyacyl-CoA dehydrogenase: O2T12_18430.
4) 3-Oxopalmitoyl-CoA <=> Tetradecanoyl-CoA + Acetyl-CoA. Tetradecanoyl-CoA + Acetyl-CoA <=> CoA + 3-Oxopalmitoyl-CoA (R03991, EC 2.3.1.16). Catalysed by acetyl-CoA acyltransferase: fadA (O2T12_12685).
5) Tetradecanoyl-CoA => trans-Tetradec-2-enoyl-CoA. Tetradecanoyl-CoA + FAD <=> trans-Tetradec-2-enoyl-CoA + FADH2 (R03990, EC 1.3.8.7). Catalysed by acyl-CoA dehydrogenase: O2T12_04120.
6) trans-Tetradec-2-enoyl-CoA <=> (S)-3-Hydroxytetradecanoyl-CoA. (S)-3-Hydroxytetradecanoyl-CoA <=> trans-Tetradec-2-enoyl-CoA + H2O (R04740, EC 4.2.1.17). Catalysed by 3-hydroxyacyl-CoA dehydrogenase / enoyl-CoA hydratase / 3-hydroxybutyryl-CoA epimerase / enoyl-CoA isomerase: fadB.
7) (S)-3-Hydroxytetradecanoyl-CoA <=> 3-Oxotetradecanoyl-CoA. (S)-3-Hydroxytetradecanoyl-CoA + NAD+ <=> 3-Oxotetradecanoyl-CoA + NADH (R04739, EC 1.1.1.35). Catalysed by 3-hydroxyacyl-CoA dehydrogenase / enoyl-CoA hydratase / 3-hydroxybutyryl-CoA epimerase / enoyl-CoA isomerase: fadB; 3-hydroxyacyl-CoA dehydrogenase: O2T12_18430.
8) 3-Oxotetradecanoyl-CoA <=> Lauroyl-CoA + Acetyl-CoA. Lauroyl-CoA + Acetyl-CoA <=> CoA + 3-Oxotetradecanoyl-CoA (R03858, EC 2.3.1.16). Catalysed by acetyl-CoA acyltransferase: fadA.
9) Lauroyl-CoA => 2-trans-Dodecenoyl-CoA. Lauroyl-CoA + FAD <=> 2-trans-Dodecenoyl-CoA + FADH2 (R03857, EC 1.3.8.7). Catalysed by acyl-CoA dehydrogenase: O2T12_04120.
10) 2-trans-Dodecenoyl-CoA <=> (S)-3-Hydroxydodecanoyl-CoA. (S)-3-Hydroxydodecanoyl-CoA <=> 2-trans-Dodecenoyl-CoA + H2O (R04170, EC 4.2.1.17). Catalysed by 3-hydroxyacyl-CoA dehydrogenase / enoyl-CoA hydratase / 3-hydroxybutyryl-CoA epimerase / enoyl-CoA isomerase: fadB.
11) (S)-3-Hydroxydodecanoyl-CoA <=> 3-Oxododecanoyl-CoA. (S)-3-Hydroxydodecanoyl-CoA + NAD+ <=> 3-Oxododecanoyl-CoA + NADH + H+ (R04741, EC 1.1.1.35). Catalysed by 3-hydroxyacyl-CoA dehydrogenase / enoyl-CoA hydratase / 3-hydroxybutyryl-CoA epimerase / enoyl-CoA isomerase: fadB; 3-hydroxyacyl-CoA dehydrogenase: O2T12_18430.
12) 3-Oxododecanoyl-CoA <=> Decanoyl-CoA + Acetyl-CoA. Decanoyl-CoA + Acetyl-CoA <=> CoA + 3-Oxododecanoyl-CoA (R04742, EC 2.3.1.16). Catalysed by acetyl-CoA acyltransferase: fadA.
13) Decanoyl-CoA => trans-Dec-2-enoyl-CoA. Decanoyl-CoA + FAD <=> trans-Dec-2-enoyl-CoA + FADH2 (R04754, EC 1.3.8.7). Catalysed by acyl-CoA dehydrogenase: O2T12_04120.
14) trans-Dec-2-enoyl-CoA <=> (S)-Hydroxydecanoyl-CoA. (S)-Hydroxydecanoyl-CoA <=> trans-Dec-2-enoyl-CoA + H2O (R04744, EC 4.2.1.17). Catalysed by 3-hydroxyacyl-CoA dehydrogenase / enoyl-CoA hydratase / 3-hydroxybutyryl-CoA epimerase / enoyl-CoA isomerase: fadB.
15) (S)-Hydroxydecanoyl-CoA <=> 3-Oxodecanoyl-CoA. (S)-Hydroxydecanoyl-CoA + NAD+ <=> 3-Oxodecanoyl-CoA + NADH + H+ (R04743, EC 1.1.1.35). Catalysed by 3-hydroxyacyl-CoA dehydrogenase: O2T12_18430.
16) 3-Oxodecanoyl-CoA <=> Octanoyl-CoA + Acetyl-CoA. Octanoyl-CoA + Acetyl-CoA <=> CoA + 3-Oxodecanoyl-CoA (R03778, EC 2.3.1.16). Catalysed by acetyl-CoA acyltransferase: fadA.
17) Octanoyl-CoA => trans-Oct-2-enoyl-CoA. Octanoyl-CoA + FAD <=> trans-Oct-2-enoyl-CoA + FADH2 (R03777, EC 1.3.8.7). Catalysed by acyl-CoA dehydrogenase: O2T12_04120.
18) trans-Oct-2-enoyl-CoA <=> (S)-3-Hydroxyoctanoyl-CoA. (S)-3-Hydroxyoctanoyl-CoA <=> trans-Oct-2-enoyl-CoA + H2O (R04746, EC 4.2.1.17). Catalysed by 3-hydroxyacyl-CoA dehydrogenase / enoyl-CoA hydratase / 3-hydroxybutyryl-CoA epimerase / enoyl-CoA isomerase: fadB.
19) (S)-3-Hydroxyoctanoyl-CoA <=> 3-Oxooctanoyl-CoA. (S)-3-Hydroxyoctanoyl-CoA + NAD+ <=> 3-Oxooctanoyl-CoA + NADH + H+ (R04745, EC 1.1.1.35). Catalysed by 3-hydroxyacyl-CoA dehydrogenase / enoyl-CoA hydratase / 3-hydroxybutyryl-CoA epimerase / enoyl-CoA isomerase: fadB; 3-hydroxyacyl-CoA dehydrogenase: O2T12_18430.
20) 3-Oxooctanoyl-CoA <=> Hexanoyl-CoA + Acetyl-CoA. Hexanoyl-CoA + Acetyl-CoA <=> CoA + 3-Oxooctanoyl-CoA (R04747, EC 2.3.1.16). Catalysed by acetyl-CoA acyltransferase: fadA.
21) Hexanoyl-CoA => trans-Hex-2-enoyl-CoA. Hexanoyl-CoA + FAD <=> trans-Hex-2-enoyl-CoA + FADH2 (R04751, EC 1.3.8.7). Catalysed by acyl-CoA dehydrogenase: O2T12_04120.
22) trans-Hex-2-enoyl-CoA <=> (S)-Hydroxyhexanoyl-CoA. (S)-Hydroxyhexanoyl-CoA <=> trans-Hex-2-enoyl-CoA + H2O (R04749, EC 4.2.1.17). Catalysed by 3-hydroxyacyl-CoA dehydrogenase / enoyl-CoA hydratase / 3-hydroxybutyryl-CoA epimerase / enoyl-CoA isomerase: fadB.
23) (S)-Hydroxyhexanoyl-CoA <=> 3-Oxohexanoyl-CoA. (S)-Hydroxyhexanoyl-CoA + NAD+ <=> 3-Oxohexanoyl-CoA + NADH + H+ (R04748, EC 1.1.1.35). Catalysed by 3-hydroxyacyl-CoA dehydrogenase / enoyl-CoA hydratase / 3-hydroxybutyryl-CoA epimerase / enoyl-CoA isomerase: fadB; 3-hydroxyacyl-CoA dehydrogenase: O2T12_18430.
24) 3-Oxohexanoyl-CoA <=> Butanoyl-CoA + Acetyl-CoA. Acetyl-CoA + Butanoyl-CoA <=> CoA + 3-Oxohexanoyl-CoA (R01177, EC 2.3.1.16, 2.3.1.9). Catalysed by acetyl-CoA C-acetyltransferase: O2T12_11455; acetyl-CoA acyltransferase: fadA.
25) Butanoyl-CoA => Crotonoyl-CoA. Butanoyl-CoA + FAD <=> FADH2 + Crotonoyl-CoA (R01175, EC 1.3.8.7). Catalysed by acyl-CoA dehydrogenase: O2T12_04120.
26) Crotonoyl-CoA <=> (S)-3-Hydroxybutanoyl-CoA. (S)-3-Hydroxybutanoyl-CoA <=> Crotonoyl-CoA + H2O (R03026, EC 4.2.1.17). Catalysed by 3-hydroxyacyl-CoA dehydrogenase / enoyl-CoA hydratase / 3-hydroxybutyryl-CoA epimerase / enoyl-CoA isomerase: fadB.
27) (S)-3-Hydroxybutanoyl-CoA <=> Acetoacetyl-CoA. (S)-3-Hydroxybutanoyl-CoA + NAD+ <=> Acetoacetyl-CoA + NADH + H+ (R01975, EC 1.1.1.35). Catalysed by 3-hydroxyacyl-CoA dehydrogenase / enoyl-CoA hydratase / 3-hydroxybutyryl-CoA epimerase / enoyl-CoA isomerase: fadB; 3-hydroxyacyl-CoA dehydrogenase: O2T12_18430.
28) Acetoacetyl-CoA <=> Acetyl-CoA. 2 Acetyl-CoA <=> CoA + Acetoacetyl-CoA (R00238, EC 2.3.1.16, 2.3.1.9). Catalysed by acetyl-CoA C-acetyltransferase: O2T12_11455; acetyl-CoA acyltransferase: fadA.

## Further reactions
  Hexadecanoic acid <=> Palmitoyl-CoA. ATP + Hexadecanoic acid + CoA <=> AMP + Palmitoyl-CoA + Diphosphate (R01280, EC 6.2.1.3). Catalysed by long-chain-fatty-acid---CoA ligase: O2T12_10930, O2T12_16025, O2T12_17060, O2T12_18460, O2T12_21015.
  (S)-3-Hydroxybutanoyl-CoA <=> (R)-3-Hydroxybutanoyl-CoA (R03276, EC 5.1.2.3). Catalysed by 3-hydroxyacyl-CoA dehydrogenase / enoyl-CoA hydratase / 3-hydroxybutyryl-CoA epimerase / enoyl-CoA isomerase: fadB.
  cis,cis-3,6-Dodecadienoyl-CoA <=> trans,cis-Lauro-2,6-dienoyl-CoA (R04756, EC 5.3.3.8). Catalysed by 3-hydroxyacyl-CoA dehydrogenase / enoyl-CoA hydratase / 3-hydroxybutyryl-CoA epimerase / enoyl-CoA isomerase: fadB.
  Primary alcohol <=> Aldehyde. Primary alcohol + NAD+ <=> Aldehyde + NADH + H+ (R00623, EC 1.1.1.1). Catalysed by alcohol dehydrogenase: O2T12_01675; S-(hydroxymethyl)glutathione dehydrogenase / alcohol dehydrogenase: O2T12_11645; acetaldehyde dehydrogenase / alcohol dehydrogenase: adhE (O2T12_19865); alcohol dehydrogenase, propanol-preferring: adhP (O2T12_06715); alcohol dehydrogenase: O2T12_24395.

This pathway is Fatty acid degradation - Endozoicomonas sp. GU-1.
KEGG pathway eng00071
Class: Metabolism > Lipid metabolism

## Modules complete in this genome
  beta-Oxidation, acyl-CoA synthesis (M00086)
  beta-Oxidation (M00087)
